Organism: Porphyromonas uenonis 60-3
Category: Metabolite Pathway / Metabolic
Propagated by homology from SMP0002122

Summary
The degradation of cysteine starts with L-cysteine reacting with l-cysteine desulfhydrase resulting in the release of a hydrogen sulfide, a hydrogen ion and a a 2-aminoprop-2-enoate. The latter compound in turn reacts spontaneously to form a 2-iminopropanoate. This compound in turn reacts spontaneously with water and a hydrogen ion resulting in the release of ammonium and pyruvate.

Pathway: L-Cysteine Degradation (SMP0500829)